One subsystem of GCA_000024945.1 (dienerlab/2026_strain_course), a genome-scale metabolic model of an organism or community that the file does not name: 4 reactions and 1 gene.

1. 3-aminopropanal:NAD+ oxidoreductase, EC 1.2.1.3
   2 H+ + NADH + beta-Alanine <-> H2O + NAD + 3-Aminopropanal  (cytosol)
   Genes: CP001820_1_1384
   KEGG R00904; MetaNetX MNXR95748

2. glutarate-semialdehyde:NAD+ oxidoreductase, EC 1.2.1.20
   H2O + NAD + 5-Oxopentanoate <-> 2 H+ + NADH + Glutarate  (cytosol)
   Genes: CP001820_1_1384
   KEGG R02401; MetaNetX MNXR102248

3. 4-aminobutanal:NAD+ 1-oxidoreductase, EC 1.2.1.3
   H2O + NAD + 4-Aminobutanal -> 2 H+ + NADH + GABA  (cytosol)
   Genes: CP001820_1_1384
   KEGG R02549; MetaNetX MNXR95191

4. 1-pyrroline dehydrogenase, EC 1.2.1.19
   2 H2O + NAD + 1-Pyrroline -> 2 H+ + NADH + GABA  (cytosol)
   Genes: CP001820_1_1384
   MetaNetX MNXR114986

Subsystem: L-lysine degradation I